Cardiolipin Biosynthesis CL(22:5(4Z,7Z,10Z,13Z,16Z)/18:0/16:1(9Z)/18:4(6Z,9Z,12Z,15Z)) (SMP0319246)

Organism: Mus musculus
Category: Metabolite Pathway / Metabolic

Summary:
Cardiolipin (CL) is an important component of the inner mitochondrial membrane where it constitutes about 20% of the total lipid composition. It is essential for the optimal function of numerous enzymes that are involved in mitochondrial energy metabolism (Wikipedia). Cardiolipin biosynthesis occurs mainly in the mitochondria, but there also exists an alternative synthesis route for CDP-diacylglycerol that takes place in the endoplasmic reticulum. This second route may supplement this pathway. All membrane-localized enzymes are coloured dark green in the image. First, dihydroxyacetone phosphate (or glycerone phosphate) from glycolysis is used by the cytosolic enzyme glycerol-3-phosphate dehydrogenase [NAD(+)] to synthesize sn-glycerol 3-phosphate. Second, the mitochondrial outer membrane enzyme glycerol-3-phosphate acyltransferase esterifies an acyl-group to the sn-1 position of sn-glycerol 3-phosphate to form 1-acyl-sn-glycerol 3-phosphate (lysophosphatidic acid or LPA). Third, the enzyme 1-acyl-sn-glycerol-3-phosphate acyltransferase converts LPA into phosphatidic acid (PA or 1,2-diacyl-sn-glycerol 3-phosphate) by esterifying an acyl-group to the sn-2 position of the glycerol backbone. PA is then transferred to the inner mitochondrial membrane to continue cardiolipin synthesis. Fourth, magnesium-dependent phosphatidate cytidylyltransferase catalyzes the conversion of PA into CDP-diacylglycerol. Fifth, CDP-diacylglycerol--glycerol-3-phosphate 3-phosphatidyltransferase synthesizes phosphatidylglycerophosphate (PGP). Sixth, phosphatidylglycerophosphatase and protein-tyrosine phosphatase dephosphorylates PGP to form phosphatidylglycerol (PG). Last, cardiolipin synthase catalyzes the synthesis of cardiolipin by transferring a phosphatidyl group from a second CDP-diacylglycerol to PG. It requires a divalent metal cation cofactor.

Reactions among these elements:
1. Dihydroxyacetone phosphate + NADH => Glycerol 3-phosphate + NAD; enzyme: Glycerol-3-phosphate dehydrogenase [NAD(+)], cytoplasmic (Gpd1)
2. Osbondoyl-CoA + Glycerol 3-phosphate => Coenzyme A + LysoPA(22:5(4Z,7Z,10Z,13Z,16Z)/0:0); enzyme: Glycerol-3-phosphate acyltransferase (Gpam)
3. LysoPA(22:5(4Z,7Z,10Z,13Z,16Z)/0:0) + Stearoyl-CoA => PA(22:5(4Z,7Z,10Z,13Z,16Z)/18:0) + Coenzyme A; enzyme: 1-Acyl-sn-glycerol-3-phosphate acyltransferase epsilon (Agpat5)
4. Cytidine triphosphate + PA(22:5(4Z,7Z,10Z,13Z,16Z)/18:0) => Pyrophosphate + CDP-DG(22:5(4Z,7Z,10Z,13Z,16Z)/18:0); enzyme: Phosphatidate cytidylyltransferase 2 (Cds2)
5. CDP-DG(22:5(4Z,7Z,10Z,13Z,16Z)/18:0) + Glycerol 3-phosphate => PGP(22:5(4Z,7Z,10Z,13Z,16Z)/18:0) + Cytidine monophosphate; enzyme: CDP-diacylglycerol--glycerol-3-phosphate 3-phosphatidyltransferase, mitochondrial (Pgs1)

Proteins:
Glycerol-3-phosphate dehydrogenase [NAD(+)], cytoplasmic (Gpd1, P13707); Glycerol-3-phosphate dehydrogenase [NAD(+)], cytoplasmic (Gpd1, Q5DTS5); 1-Acyl-sn-glycerol-3-phosphate acyltransferase epsilon (Agpat5, Q9D1E8); 1-acyl-sn-glycerol-3-phosphate acyltransferase epsilon (Agpat5, Q8CGN6); Phosphatidate cytidylyltransferase 2 (Cds2, Q99L43); Phosphatidate cytidylyltransferase 2 (Cds2, Q6NSU1); CDP-diacylglycerol--glycerol-3-phosphate 3-phosphatidyltransferase, mitochondrial (Pgs1, Q8BHF7); CDP-diacylglycerol--glycerol-3-phosphate 3-phosphatidyltransferase, mitochondrial (Pgs1, Q8R4R7); Phosphatidylglycerophosphatase and protein-tyrosine phosphatase 1 (Ptpmt1, Q66GT5); Phosphatidylglycerophosphatase and protein-tyrosine phosphatase 1 (Ptpmt1, Q9D622); Glycerol-3-phosphate acyltransferase; Cardiolipin synthase

Genes in the diagram:
Gpam, Crls1

Metabolites:
CDP-DG(22:5(4Z,7Z,10Z,13Z,16Z)/18:0); Coenzyme A; Cytidine monophosphate; Cytidine triphosphate; Dihydroxyacetone phosphate; Glycerol 3-phosphate; Hydrogen Ion; LysoPA(22:5(4Z,7Z,10Z,13Z,16Z)/0:0); NAD; NADH; Osbondoyl-CoA; PA(22:5(4Z,7Z,10Z,13Z,16Z)/18:0); PG(16:0/16:0); PGP(22:5(4Z,7Z,10Z,13Z,16Z)/18:0); Phosphate; Pyrophosphate; Stearoyl-CoA; Water

References:
PMID 3027100, PMID 3755721, PMID 3015943, PMID 1721057, PMID 16682971, PMID 16141072